Organism: Campylobacter curvus
Category: Metabolite Pathway / Metabolic
Propagated by homology from SMP0653493

## Description
The metabolism of 1-Acyl-sn-glycero-3-phosphoethanolamine compounds represents a tightly coordinated sequence of biosynthetic and degradative processes that connect lipid metabolism with central carbon pathways such as glycolysis. The pathway typically begins with the formation of glycerol 3-phosphate, generated through the NADPH-dependent reduction of dihydroxyacetone phosphate (DHAP) by glycerol-3-phosphate dehydrogenase, linking the lipid pathway to glycolytic intermediates. This glycerol 3-phosphate then serves as a foundational scaffold for phospholipid biosynthesis. In the first acylation step, glycerol-3-phosphate acyltransferase transfers an acyl group from a corresponding acyl-CoA (such as lauroyl-, myristoyl-, or palmitoyl-CoA) to the sn-1 position, producing a lysophosphatidic acid (LysoPA) species. A second acyl chain, typically unsaturated, is added at the sn-2 position by 1-acylglycerol-3-phosphate O-acyltransferase, forming a fully acylated phosphatidic acid (PA). This PA is then activated by CDP-diglyceride synthetase using cytidine triphosphate (CTP) to yield CDP-diacylglycerol (CDP-DG), a key intermediate in the biosynthesis of phospholipids. Through the action of phosphatidylserine synthase, L-serine is incorporated to form phosphatidylserine (PS), which is subsequently decarboxylated by phosphatidylserine decarboxylase to produce phosphatidylethanolamine (PE). This PE can then undergo N-acylation of its ethanolamine headgroup, catalyzed by phospholipase A1, which transfers an additional acyl group (often saturated) from an acyl-CoA to form 1-Acyl-sn-glycero-3-phosphoethanolamine (N-acyl-PE). At this point, the N-acyl-PE molecule may function as a membrane-associated signaling or structural lipid. However, it can also be routed back into central metabolism. Glycerophosphoryl diester phosphodiesterase hydrolyzes the compound to yield 1-acyl-sn-glycerol 3-phosphate, ethanolamine, and a proton. The liberated ethanolamine is further catabolized by ethanolamine ammonia-lyase, which converts it into acetaldehyde and ammonia. Acetaldehyde is then oxidized by acetaldehyde dehydrogenase in the presence of NAD⁺ and Coenzyme A to form acetyl-CoA, a core metabolic intermediate that feeds directly into the TCA cycle or glycolysis via the acetyl-CoA.

Pathway: 1-Acyl-sn-glycero-3-phosphoglycerol (N-C12:0) metabolism (SMP0680385)